Cardiolipin Biosynthesis CL(i-13:0/18:2(9Z,11Z)/i-14:0/a-13:0) (SMP0055083, PW055991)

Organism: Homo sapiens
Category: Disease

Description:
Cardiolipin (CL) is an important component of the inner mitochondrial membrane where it constitutes about 20% of the total lipid composition. It is essential for the optimal function of numerous enzymes that are involved in mitochondrial energy metabolism. (Wikipedia) Cardiolipin biosynthesis occurs mainly in the mitochondria, but there also exists an alternative synthesis route for CDP-diacylglycerol that takes place in the endoplasmic reticulum. This second route may supplement this pathway. All membrane-localized enzymes are coloured dark green in the image. First, dihydroxyacetone phosphate (or glycerone phosphate) from glycolysis is used by the cytosolic enzyme glycerol-3-phosphate dehydrogenase [NAD(+)] to synthesize sn-glycerol 3-phosphate. Second, the mitochondrial outer membrane enzyme glycerol-3-phosphate acyltransferase esterifies an acyl-group to the sn-1 position of sn-glycerol 3-phosphate to form 1-acyl-sn-glycerol 3-phosphate (lysophosphatidic acid or LPA). Third, the enzyme 1-acyl-sn-glycerol-3-phosphate acyltransferase converts LPA into phosphatidic acid (PA or 1,2-diacyl-sn-glycerol 3-phosphate) by esterifying an acyl-group to the sn-2 position of the glycerol backbone. PA is then transferred to the inner mitochondrial membrane to continue cardiolipin synthesis. Fourth, magnesium-dependent phosphatidate cytidylyltransferase catalyzes the conversion of PA into CDP-diacylglycerol. Fifth, CDP-diacylglycerol--glycerol-3-phosphate 3-phosphatidyltransferase synthesizes phosphatidylglycerophosphate (PGP). Sixth, phosphatidylglycerophosphatase and protein-tyrosine phosphatase dephosphorylates PGP to form phosphatidylglycerol (PG). Last, cardiolipin synthase catalyzes the synthesis of cardiolipin by transferring a phosphatidyl group from a second CDP-diacylglycerol to PG. It requires a divalent metal cation cofactor. Newly synthesized cardiolipins undergo remodeling, a process carried out by the enzyme tafazzin. A mutated tafazzin gene disrupts this post-synthetic remodeling and causes Barth syndrome (BTHS), an X-linked human disease (PMID: 16973164). BTHS patients seem to lack acyl specificity and consequently, many potential cardiolipin species can exist (PMID: 16226238).

Reactions and transport:
1. NADH + Dihydroxyacetone phosphate + Hydrogen Ion => NAD + Glycerol 3-phosphate; catalyst: Glycerol-3-phosphate dehydrogenase [NAD(+)], cytoplasmic (GPD1)
2. Isotridecanoyl-CoA + Glycerol 3-phosphate => Coenzyme A + LPA(i-13:0/0:0); catalyst: Glycerol-3-phosphate acyltransferase 1, mitochondrial (GPAM)
3. LPA(i-13:0/0:0) + (9Z,11Z)-Octadecadienoyl-CoA => PA(i-13:0/18:2(9Z,11Z)) + Coenzyme A; catalyst: 1-acyl-sn-glycerol-3-phosphate acyltransferase epsilon (AGPAT5)
4. PA(i-13:0/18:2(9Z,11Z)) + Cytidine triphosphate => CDP-DG(i-13:0/18:2(9Z,11Z)) + Pyrophosphate; catalyst: Phosphatidate cytidylyltransferase 2 (CDS2); EC 2.7.7.41
5. CDP-DG(i-13:0/18:2(9Z,11Z)) + Glycerol 3-phosphate => Cytidine monophosphate + PGP(i-13:0/18:2(9Z,11Z)); catalyst: CDP-diacylglycerol--glycerol-3-phosphate 3-phosphatidyltransferase, mitochondrial (PGS1); EC 2.7.8.5
6. Water + PGP(i-13:0/18:2(9Z,11Z)) => PG(i-13:0/18:2(9Z,11Z)) + Phosphate; catalyst: Phosphatidylglycerophosphatase and protein-tyrosine phosphatase 1 (PTPMT1)
7. CDP-DG(i-14:0/a-13:0) + PG(i-13:0/18:2(9Z,11Z)) => Cytidine monophosphate + CL(i-13:0/18:2(9Z,11Z)/i-14:0/a-13:0); catalyst: Cardiolipin synthase (CRLS1)

Linked pathways:
Glycolysis via Dihydroxyacetone phosphate

Proteins:
Phosphatidate cytidylyltransferase 2 (CDS2, O95674); Cardiolipin synthase (CRLS1, Q9UJA2); CDP-diacylglycerol--glycerol-3-phosphate 3-phosphatidyltransferase, mitochondrial (PGS1, Q32NB8); Glycerol-3-phosphate acyltransferase 1, mitochondrial (GPAM, Q9HCL2); Glycerol-3-phosphate dehydrogenase [NAD(+)], cytoplasmic (GPD1, P21695); Phosphatidylglycerophosphatase and protein-tyrosine phosphatase 1 (PTPMT1, Q8WUK0); 1-acyl-sn-glycerol-3-phosphate acyltransferase epsilon (AGPAT5, Q9NUQ2)

Metabolites:
(9Z,11Z)-Octadecadienoyl-CoA; CDP-DG(i-13:0/18:2(9Z,11Z)); CDP-DG(i-14:0/a-13:0); CL(i-13:0/18:2(9Z,11Z)/i-14:0/a-13:0); Coenzyme A; Cytidine monophosphate; Cytidine triphosphate; Dihydroxyacetone phosphate; Glycerol 3-phosphate; Hydrogen Ion; Isotridecanoyl-CoA; LPA(i-13:0/0:0); NAD; NADH; PA(i-13:0/18:2(9Z,11Z)); PG(i-13:0/18:2(9Z,11Z)); PGP(i-13:0/18:2(9Z,11Z)); Phosphate; Pyrophosphate; Water

References:
PMID 16678169, PMID 21173190, PMID 22409430, PMID 18238778, PMID 16460752, PMID 24549054, PMID 7772607, PMID 14702039, PMID 17974005